SRR9205699.asm1 (Gibbons-Lab/2021_microbiome_course_data): Riboflavin metabolism
Organism: an organism or community that the file does not name
3 reactions and 4 genes.
The model file names no subsystems; reactions are grouped by the subsystem or pathway that their identifiers have in BiGG, VMH, KEGG or MetaCyc, so a group may be only a fragment of its pathway.

1. Acid phosphatase (FMN), EC 3.1.3.102, 3.1.3.2
   FMN C17H19N4O9P + H2O -> Phosphate + Riboflavin C17H20N4O6  (cytosol)
   Genes: k141_23_300 or k141_31_55

2. GTP cyclohydrolase II
   GTP + 3 H2O -> 2 5 Diamino 6 hydroxy 4 5 phosphoribosylamino pyrimidine + Formate + 2 H+ + Diphosphate  (cytosol)
   Genes: k141_47_108

3. Diaminohydroxyphosphoribosylaminopyrimidine deaminase
   2 5 Diamino 6 hydroxy 4 5 phosphoribosylamino pyrimidine + H2O + H+ -> 5-Amino-6-(5'-phosphoribosylamino)uracil + Ammonium  (cytosol)
   Genes: k141_4_35

Genes: k141_23_300, k141_31_55, k141_4_35, k141_47_108